Mergem of Model Exported from COBRA Toolbox translated to bigg (mergem v1.1.0) (felipeg210303/GEMcompare): Membrane Lipid Metabolism
Organism: an organism or community that the file does not name
4 reactions.
The model file names no subsystems; reactions are grouped by the subsystem or pathway that their identifiers have in BiGG, VMH, KEGG or MetaCyc, so a group may be only a fragment of its pathway.

- 3-Oxododecanoyl-CoA + CoA => Acetyl-CoA + Decanoyl-CoA (n-C10:0CoA) in the cytoplasm. 3-ketoacyl-CoA thiolase (EC 2.3.1.9), no gene assigned.
- 3-Oxooctanoyl-CoA + CoA => Acetyl-CoA + Hexanoyl-CoA (n-C6:0CoA) in the cytoplasm. 3-ketoacyl-CoA thiolase (EC 2.3.1.9), no gene assigned.
- FAD + Tetradecanoyl-CoA (n-C14:0CoA) <=> FADH2 + Trans-Tetradec-2-enoyl-CoA in the cytoplasm. Acyl-CoA dehydrogenase (tetradecanoyl-CoA) (EC 1.3.3.6, 1.3.8.7, 1.3.8.8), no gene assigned.
- (S)-3-Hydroxyoctanoyl-CoA <=> H2O + Trans-Oct-2-enoyl-CoA in the cytoplasm. 3-hydroxyacyl-CoA dehydratase (3-hydroxyoctanoyl-CoA) (EC 4.2.1.17, 4.2.1.74), no gene assigned.